Roseburia_intestinalis_L1_82_kbase_refined (hzauzqy/Exogenous-Nutrients): Sulfur metabolism
Organism: Roseburia intestinalis
3 reactions and 5 genes.

reaction | equation | compartment | EC | gene rule | PMID
AMP,sulfite:(FAD) oxidoreductase | AMP + FAD + 2 H+ + Sulfite ⇌ 5-adenylyl sulfate(2-) + FADH2 | cytosol | - | Roseburia_intestinalis_L1-82.fna_assembly.RAST.CDS.3585 and Roseburia_intestinalis_L1-82.fna_assembly.RAST.CDS.3586 | -
Sulfate adenyltransferase | ATP + GTP + H2O + sulfate → 5-adenylyl sulfate(2-) + GDP + phosphate + Diphosphate | cytosol | 2.7.7.4 | Roseburia_intestinalis_L1-82.fna_assembly.RAST.CDS.3583 and Roseburia_intestinalis_L1-82.fna_assembly.RAST.CDS.3584 | -
Thioredoxin reductase (EC 1.8.1.9) | H+ + NADPH + Oxidized thioredoxin ⇌ NADP+ + Reduced thioredoxin | cytosol | - | Roseburia_intestinalis_L1-82.fna_assembly.RAST.CDS.570 | -

Genes: Roseburia_intestinalis_L1-82.fna_assembly.RAST.CDS.3585, Roseburia_intestinalis_L1-82.fna_assembly.RAST.CDS.3586, Roseburia_intestinalis_L1-82.fna_assembly.RAST.CDS.3583, Roseburia_intestinalis_L1-82.fna_assembly.RAST.CDS.3584, Roseburia_intestinalis_L1-82.fna_assembly.RAST.CDS.570